Fatty acid biosynthesis (odd-chain) in Homo sapiens
Subsystem of model (SysBioChalmers/EnzymeConstrained_humanModels), a genome-scale metabolic model of Homo sapiens. It holds 29 reactions and 1 gene.

1. HMR_2227, EC 2.3.1.85
   [ACP] + propanoyl-CoA → CoA + propanoyl-[ACP]  (cytosol)
   Genes: FASN

2. HMR_2228, EC 2.3.1.85
   H+ + malonyl-[ACP] + propanoyl-[ACP] → [ACP] + 3-oxopentanoyl-[ACP] + CO2  (cytosol)
   Genes: FASN

3. HMR_2229, EC 2.3.1.85
   3-oxopentanoyl-[ACP] + H+ + NADPH → 3-hydroxypentanoyl-[ACP] + NADP+  (cytosol)
   Genes: FASN

4. HMR_2230, EC 2.3.1.85
   3-hydroxypentanoyl-[ACP] → (2E)-pentenoyl-[ACP] + H2O  (cytosol)
   Genes: FASN

5. HMR_2231, EC 2.3.1.85
   (2E)-pentenoyl-[ACP] + H+ + NADPH → NADP+ + pentanoyl-[ACP]  (cytosol)
   Genes: FASN

6. HMR_2232, EC 2.3.1.85
   H+ + malonyl-[ACP] + pentanoyl-[ACP] → [ACP] + 3-oxoheptanoyl-[ACP] + CO2  (cytosol)
   Genes: FASN

7. HMR_2233, EC 2.3.1.85
   3-oxoheptanoyl-[ACP] + H+ + NADPH → 3-hydroxyheptanoyl-[ACP] + NADP+  (cytosol)
   Genes: FASN

8. HMR_2234, EC 2.3.1.85
   3-hydroxyheptanoyl-[ACP] → (2E)-heptenoyl-[ACP] + H2O  (cytosol)
   Genes: FASN

9. HMR_2235, EC 2.3.1.85
   (2E)-heptenoyl-[ACP] + H+ + NADPH → heptanoyl-[ACP] + NADP+  (cytosol)
   Genes: FASN

10. HMR_2236, EC 2.3.1.85
   H+ + heptanoyl-[ACP] + malonyl-[ACP] → [ACP] + 3-oxononanoyl-[ACP] + CO2  (cytosol)
   Genes: FASN

11. HMR_2237, EC 2.3.1.85
   3-oxononanoyl-[ACP] + H+ + NADPH → 3-hydroxynonanoyl-[ACP] + NADP+  (cytosol)
   Genes: FASN

12. HMR_2238, EC 2.3.1.85
   3-hydroxynonanoyl-[ACP] → (2E)-nonenoyl-[ACP] + H2O  (cytosol)
   Genes: FASN

13. HMR_2239, EC 2.3.1.85
   (2E)-nonenoyl-[ACP] + H+ + NADPH → NADP+ + nonanoyl-[ACP]  (cytosol)
   Genes: FASN

14. HMR_2240, EC 2.3.1.85
   H+ + malonyl-[ACP] + nonanoyl-[ACP] → [ACP] + 3-oxoundecanoyl-[ACP] + CO2  (cytosol)
   Genes: FASN

15. HMR_2241, EC 2.3.1.85
   3-oxoundecanoyl-[ACP] + H+ + NADPH → 3-hydroxyundecanoyl-[ACP] + NADP+  (cytosol)
   Genes: FASN

16. HMR_2242, EC 2.3.1.85
   3-hydroxyundecanoyl-[ACP] → (2E)-undecenoyl-[ACP] + H2O  (cytosol)
   Genes: FASN

17. HMR_2243, EC 2.3.1.85
   (2E)-undecenoyl-[ACP] + H+ + NADPH → NADP+ + undecanoyl-[ACP]  (cytosol)
   Genes: FASN

18. HMR_2244, EC 2.3.1.85
   H+ + malonyl-[ACP] + undecanoyl-[ACP] → [ACP] + 3-oxotridecanoyl-[ACP] + CO2  (cytosol)
   Genes: FASN

19. HMR_2245, EC 2.3.1.85
   3-oxotridecanoyl-[ACP] + H+ + NADPH → 3-hydroxytridecanoyl-[ACP] + NADP+  (cytosol)
   Genes: FASN

20. HMR_2246, EC 2.3.1.85
   3-hydroxytridecanoyl-[ACP] → (2E)-tridecenoyl-[ACP] + H2O  (cytosol)
   Genes: FASN

21. HMR_2247, EC 2.3.1.85
   (2E)-tridecenoyl-[ACP] + H+ + NADPH → NADP+ + tridecanoyl-[ACP]  (cytosol)
   Genes: FASN

22. HMR_2249, EC 2.3.1.85
   H+ + malonyl-[ACP] + tridecanoyl-[ACP] → [ACP] + 3-oxopentadecanoyl-[ACP] + CO2  (cytosol)
   Genes: FASN

23. HMR_2250, EC 2.3.1.85
   3-oxopentadecanoyl-[ACP] + H+ + NADPH → 3-hydroxypentadecanoyl-[ACP] + NADP+  (cytosol)
   Genes: FASN

24. HMR_2251, EC 2.3.1.85
   3-hydroxypentadecanoyl-[ACP] → (2E)-pentadecenoyl-[ACP] + H2O  (cytosol)
   Genes: FASN

25. HMR_2252, EC 2.3.1.85
   (2E)-pentadecenoyl-[ACP] + H+ + NADPH → NADP+ + pentadecanoyl-[ACP]  (cytosol)
   Genes: FASN

26. HMR_2254, EC 2.3.1.85
   H+ + malonyl-[ACP] + pentadecanoyl-[ACP] → [ACP] + 3-oxoheptadecanoyl-[ACP] + CO2  (cytosol)
   Genes: FASN

27. HMR_2255, EC 2.3.1.85
   3-oxoheptadecanoyl-[ACP] + H+ + NADPH → 3-hydroxyheptadecanoyl-[ACP] + NADP+  (cytosol)
   Genes: FASN

28. HMR_2256, EC 2.3.1.85
   3-hydroxyheptadecanoyl-[ACP] → (2E)-heptadecenoyl-[ACP] + H2O  (cytosol)
   Genes: FASN

29. HMR_2257, EC 2.3.1.85
   (2E)-heptadecenoyl-[ACP] + H+ + NADPH → heptadecanoyl-[ACP] + NADP+  (cytosol)
   Genes: FASN